A KEGG organism pathway
Organism: Streptomyces castrisilvae (Prokaryotes > Bacteria > Actinomycetota > Streptomyces)
Projected from a reference pathway through KEGG orthologs, so not all of it need apply to this organism.
Only part of this genome's gene assignments is listed here. (part 4 of 5)

[Further reactions]
- 2-Dehydro-3-deoxy-6-phospho-D-gluconate <=> D-Glyceraldehyde 3-phosphate + Pyruvate (R05605, EC 4.1.2.14). Catalysed by 2-dehydro-3-deoxyphosphogluconate aldolase / (4S)-4-hydroxy-2-oxoglutarate aldolase: eda (P8A18_08680).
- O-Phospho-L-serine <=> N-[(2S)-2-Amino-2-carboxyethyl]-L-glutamate. O-Phospho-L-serine + L-Glutamate <=> N-[(2S)-2-Amino-2-carboxyethyl]-L-glutamate + Orthophosphate (R11705, EC 2.5.1.140). Catalysed by N-(2-amino-2-carboxyethyl)-L-glutamate synthase: sbnA (P8A18_17565).
- 3-Phosphonopyruvate <=> Phosphonoacetaldehyde. 3-Phosphonopyruvate <=> Phosphonoacetaldehyde + CO2 (R04053, EC 4.1.1.82). Catalysed by phosphonopyruvate decarboxylase: aepY (P8A18_04910).
- Thiamin monophosphate <=> Thiamine. Thiamin monophosphate + H2O <=> Thiamine + Orthophosphate (R02135, EC 3.1.3.100). Catalysed by ribosome biogenesis GTPase / thiamine phosphate phosphatase: rsgA (P8A18_23315), rsgA (P8A18_28070).
- 2-trans,6-trans-Farnesal <=> Farnesoic acid. 2-trans,6-trans-Farnesal + NAD+ + H2O <=> Farnesoic acid + NADH + H+ (R08146, EC 1.2.1.3). Catalysed by aldehyde dehydrogenase (NAD+): P8A18_21800.
- 5,6-Dihydrouracil <=> 3-Ureidopropionate. 5,6-Dihydrouracil + H2O <=> 3-Ureidopropionate (R02269, EC 3.5.2.2). Catalysed by dihydropyrimidinase: hydA (P8A18_29330).
- (R)-5,6-Dihydrothymine <=> (R)-3-Ureidoisobutyrate. (R)-5,6-Dihydrothymine + H2O <=> (R)-3-Ureidoisobutyrate (R03055, EC 3.5.2.2). Catalysed by dihydropyrimidinase: hydA.
- Orotidine 5'-phosphate <=> UMP. Orotidine 5'-phosphate <=> UMP + CO2 (R00965, EC 4.1.1.23). Catalysed by orotidine-5'-phosphate decarboxylase: pyrF (P8A18_04270).
- L-Histidine <=> Urocanate. L-Histidine <=> Urocanate + Ammonia (R01168, EC 4.3.1.3). Catalysed by histidine ammonia-lyase: hutH (P8A18_21895).
- 4-Imidazolone-5-propanoate <=> N-Formimino-L-glutamate. 4-Imidazolone-5-propanoate + H2O <=> N-Formimino-L-glutamate (R02288, EC 3.5.2.7). Catalysed by imidazolonepropionase: hutI (P8A18_12470).
- (S)-Malate <=> Glyoxylate. (S)-Malate + CoA <=> Acetyl-CoA + H2O + Glyoxylate (R00472, EC 2.3.3.9). Catalysed by malate synthase: aceB (P8A18_28615).
- L-Threonine <=> 2-Oxobutanoate. L-Threonine <=> 2-Oxobutanoate + Ammonia (R00996, EC 4.3.1.19). Catalysed by threonine dehydratase: ilvA (P8A18_21975).
- (Gal)1 (GlcNAc)2 (S)1 <=> (Gal)1 (GlcNAc)1 (S)1. G13074 + H2O <=> G01391 + N-Acetyl-D-glucosamine (R07809, EC 3.2.1.52). Catalysed by hexosaminidase: P8A18_10850, P8A18_23375.
- (Gal)1 (GlcNAc)2 (S)2 <=> (Gal)1 (GlcNAc)1 (S)1. G13073 + H2O <=> G01391 + N-Acetyl-D-glucosamine 6-sulfate (R07810, EC 3.2.1.52). Catalysed by hexosaminidase: P8A18_10850, P8A18_23375.
- 1-(2-Carboxyphenylamino)-1-deoxy-D-ribulose 5-phosphate <=> Indoleglycerol phosphate. 1-(2-Carboxyphenylamino)-1-deoxy-D-ribulose 5-phosphate <=> Indoleglycerol phosphate + CO2 + H2O (R03508, EC 4.1.1.48). Catalysed by indole-3-glycerol phosphate synthase: trpC (P8A18_07315).
- Indoleglycerol phosphate <=> L-Tryptophan. L-Serine + Indoleglycerol phosphate <=> L-Tryptophan + D-Glyceraldehyde 3-phosphate + H2O (R02722, EC 4.2.1.20). Catalysed by tryptophan synthase alpha chain: trpA.
- L-2,4-Diaminobutanoate <=> N(gamma)-Acetyldiaminobutyrate. L-2,4-Diaminobutanoate + Acetyl-CoA <=> N(gamma)-Acetyldiaminobutyrate + CoA (R06978, EC 2.3.1.178). Catalysed by L-2,4-diaminobutyric acid acetyltransferase: ectA (P8A18_06440).
- N(gamma)-Acetyldiaminobutyrate <=> Ectoine. N(gamma)-Acetyldiaminobutyrate <=> H2O + Ectoine (R06979, EC 4.2.1.108). Catalysed by L-ectoine synthase: P8A18_06450.
- Homogentisate <=> 4-Maleylacetoacetate. Homogentisate + Oxygen <=> 4-Maleylacetoacetate (R02519, EC 1.13.11.5). Catalysed by homogentisate 1,2-dioxygenase: hmgA (P8A18_05650).
- 4-Fumarylacetoacetate <=> Acetoacetate + Fumarate. Acetoacetate + Fumarate <=> 4-Fumarylacetoacetate + H2O (R01364, EC 3.7.1.2). Catalysed by fumarylacetoacetase: fahA (P8A18_20285).
- (GalNAc)2 (GlcA)1 (S)1 <=> DWA-2. G13043 + H2O <=> DWA-2 + N-Acetylgalactosamine (R07824, EC 3.2.1.35). Catalysed by hyaluronoglucosaminidase: P8A18_32395.
- dTDP-4-oxo-2,6-dideoxy-D-glucose <=> dTDP-4-oxo-2,3,6-trideoxy-D-glucose. dTDP-4-oxo-2,6-dideoxy-D-glucose + Reduced ferredoxin + H+ <=> dTDP-4-oxo-2,3,6-trideoxy-D-glucose + H2O + Oxidized ferredoxin (R08930, EC 4.2.1.164). Catalysed by dTDP-4-dehydro-2,6-dideoxy-D-glucose 3-dehydratase: rfbH (P8A18_33645).
- L-Serine <=> Pyruvate. L-Serine <=> Pyruvate + Ammonia (R00220, EC 4.3.1.19). Catalysed by threonine dehydratase: ilvA.
- 3-Aminopropanal <=> beta-Alanine. 3-Aminopropanal + NAD+ + H2O <=> beta-Alanine + NADH + H+ (R00904, EC 1.2.1.3). Catalysed by aldehyde dehydrogenase (NAD+): P8A18_21800.
- 8-Amino-7-(carboxyamino)nonanoate <=> Dethiobiotin. 8-Amino-7-(carboxyamino)nonanoate + ATP <=> Dethiobiotin + ADP + Orthophosphate (R12934, EC 6.3.3.3). Catalysed by dethiobiotin synthetase: bioD.
- GDP-mannose <=> GDP-4-dehydro-6-deoxy-D-mannose. GDP-mannose <=> GDP-4-dehydro-6-deoxy-D-mannose + H2O (R00888, EC 4.2.1.47). Catalysed by GDPmannose 4,6-dehydratase: gmd (P8A18_01445).
- dTDP-3-oxo-6-deoxy-D-glucose <=> dTDP-3-amino-3,6-dideoxy-D-glucose. dTDP-3-oxo-6-deoxy-D-glucose + L-Glutamate <=> dTDP-3-amino-3,6-dideoxy-D-glucose + 2-Oxoglutarate (R06423, EC 2.6.1.89). Catalysed by dTDP-3-amino-3,6-dideoxy-alpha-D-glucopyranose transaminase: P8A18_33710.
- N4-Acetylaminobutanal <=> 4-Acetamidobutanoate. N4-Acetylaminobutanal + NAD+ + H2O <=> 4-Acetamidobutanoate + NADH + H+ (R05050, EC 1.2.1.3). Catalysed by aldehyde dehydrogenase (NAD+): P8A18_21800.
- L-Glutamate <=> L-Glutamyl 5-phosphate. ATP + L-Glutamate <=> ADP + L-Glutamyl 5-phosphate (R00239, EC 2.7.2.11). Catalysed by glutamate 5-kinase: proB (P8A18_10000).
- (R)-2-Methylmalate <=> 2-Methylmaleate. (R)-2-Methylmalate <=> 2-Methylmaleate + H2O (R03896, EC 4.2.1.35). Catalysed by 3-isopropylmalate/(R)-2-methylmalate dehydratase large subunit: leuC; 3-isopropylmalate/(R)-2-methylmalate dehydratase small subunit: leuD.
- 2-Methylmaleate <=> D-erythro-3-Methylmalate. 2-Methylmaleate + H2O <=> D-erythro-3-Methylmalate (R03898, EC 4.2.1.35). Catalysed by 3-isopropylmalate/(R)-2-methylmalate dehydratase large subunit: leuC; 3-isopropylmalate/(R)-2-methylmalate dehydratase small subunit: leuD.
- 2,5-Dioxopentanoate <=> 2-Oxoglutarate. 2,5-Dioxopentanoate + NADP+ + H2O <=> 2-Oxoglutarate + NADPH + H+ (R00264, EC 1.2.1.3). Catalysed by aldehyde dehydrogenase (NAD+): P8A18_21800.
- Benzyl alcohol <=> Benzaldehyde. Benzyl alcohol + NAD+ <=> Benzaldehyde + NADH + H+ (R01763, EC 1.1.1.90). Catalysed by aryl-alcohol dehydrogenase: P8A18_31045.
- CDP-diacylglycerol <=> Phosphatidylserine. CDP-diacylglycerol + L-Serine <=> CMP + Phosphatidylserine (R01800, EC 2.7.8.8). Catalysed by CDP-diacylglycerol---serine O-phosphatidyltransferase: pssA (P8A18_29475).
- L-Arogenate <=> L-Phenylalanine. L-Arogenate <=> L-Phenylalanine + H2O + CO2 (R00691, EC 4.2.1.51). Catalysed by prephenate dehydratase: pheA.
- L-Glutamate 5-semialdehyde <=> L-Glutamate. L-Glutamate 5-semialdehyde + NADP+ + H2O <=> L-Glutamate + NADPH + H+ (R13148, EC 1.2.1.88). Catalysed by 1-pyrroline-5-carboxylate dehydrogenase: pruA (P8A18_24755).
- L-Aspartate 4-semialdehyde <=> 2-Amino-4,5-dihydroxy-6-oxo-7-(phosphooxy)heptanoate. 2-Amino-4,5-dihydroxy-6-oxo-7-(phosphooxy)heptanoate <=> Glycerone phosphate + L-Aspartate 4-semialdehyde (R10673, EC 4.1.2.56). Catalysed by 2-amino-4,5-dihydroxy-6-oxo-7-(phosphooxy)heptanoate synthase: P8A18_26635.
- Nitrite <=> Ammonia. Ammonia + 3 NAD+ + 2 H2O <=> Nitrite + 3 NADH + 3 H+ (R00787, EC 1.7.1.15). Catalysed by nitrite reductase (NADH) large subunit: nirB (P8A18_09605); nitrite reductase (NADH) small subunit: nirD (P8A18_09610).
- Hexadecanoic acid <=> Palmitoyl-CoA. ATP + Hexadecanoic acid + CoA <=> AMP + Palmitoyl-CoA + Diphosphate (R01280, EC 6.2.1.3). Catalysed by long-chain-fatty-acid---CoA ligase: P8A18_13970.
- Ubiquinone + NADH + H+ => Ubiquinol + NAD+. Ubiquinone + NADH + H+ + 4 H+ <=> Ubiquinol + NAD+ + 4 H+ (R11945, EC 7.1.1.2). Catalysed by NADH-quinone oxidoreductase subunit A: P8A18_20465; NADH-quinone oxidoreductase subunit E: nuoE (P8A18_20230); NADH-quinone oxidoreductase subunit F: nuoF (P8A18_20235); NADH-quinone oxidoreductase subunit G: P8A18_20240; NADH-quinone oxidoreductase subunit J: P8A18_20255; NADH-quinone oxidoreductase subunit K: nuoK (P8A18_20260), nuoK (P8A18_20495); NADH-quinone oxidoreductase subunit M: P8A18_20270; NADH-quinone oxidoreductase subunit N: nuoN (P8A18_20275).
- D-Ribose 5-phosphate + D-Glyceraldehyde 3-phosphate + L-Glutamine <=> Pyridoxal phosphate. D-Ribose 5-phosphate + D-Glyceraldehyde 3-phosphate + L-Glutamine <=> Pyridoxal phosphate + L-Glutamate + 3 H2O + Orthophosphate (R10089, EC 4.3.3.6). Catalysed by pyridoxal 5'-phosphate synthase pdxS subunit: pdxS (P8A18_04480); pyridoxal 5'-phosphate synthase pdxT subunit: pdxT (P8A18_04475).
- 2-Oxoadipate <=> Glutaryl-CoA. 2-Oxoadipate + CoA + NAD+ <=> Glutaryl-CoA + CO2 + NADH + H+ (R01933, EC 1.2.1.-). Catalysed by dihydrolipoyl dehydrogenase: lpdA.
- Malonyl-[acyl-carrier protein] + Hexadecanoyl-[acp] <=> 3-Oxostearoyl-[acp]. Hexadecanoyl-[acp] + Malonyl-[acyl-carrier protein] <=> 3-Oxostearoyl-[acp] + Acyl-carrier protein + CO2 (R07762, EC 2.3.1.179). Catalysed by 3-oxoacyl-[acyl-carrier-protein] synthase II: P8A18_13225.
- 3-Oxostearoyl-[acp] <=> (3R)-3-Hydroxyoctadecanoyl-[acyl-carrier protein]. 3-Oxostearoyl-[acp] + NADPH + H+ <=> (3R)-3-Hydroxyoctadecanoyl-[acyl-carrier protein] + NADP+ (R07763, EC 1.1.1.100). Catalysed by 3-oxoacyl-[acyl-carrier protein] reductase: fabG, P8A18_13205, P8A18_13980, P8A18_28680.
- (3R)-3-Hydroxyoctadecanoyl-[acyl-carrier protein] <=> (2E)-Octadecenoyl-[acp]. (3R)-3-Hydroxyoctadecanoyl-[acyl-carrier protein] <=> (2E)-Octadecenoyl-[acp] + H2O (R07764, EC 2.3.1.-, 4.2.1.-). Catalysed by 3-hydroxyacyl-[acyl-carrier-protein] dehydratase: fabZ.
- Retinol <=> Retinal. Retinol + NAD+ <=> Retinal + NADH + H+ (R02124, EC 1.1.1.1). Catalysed by alcohol dehydrogenase, propanol-preferring: P8A18_01275.
- Acyl-carrier protein <=> Pantetheine 4'-phosphate. Acyl-carrier protein + H2O <=> Pantetheine 4'-phosphate + Apo-[acyl-carrier protein] (R01623, EC 3.1.4.14). Catalysed by [acyl-carrier-protein] phosphodiesterase: P8A18_33900.
- Hexadecanoyl-[acp] <=> Hexadecenoyl-[acyl-carrier protein]. Hexadecanoyl-[acp] + 2 Reduced ferredoxin + Oxygen + 2 H+ <=> Hexadecenoyl-[acyl-carrier protein] + 2 Oxidized ferredoxin + 2 H2O (R08161, EC 1.14.19.2). Catalysed by acyl-[acyl-carrier protein] desaturase: P8A18_30235.
- Butanoyl-CoA <=> Crotonoyl-CoA. Butanoyl-CoA + NADP+ <=> Crotonoyl-CoA + NADPH + H+ (R09738, EC 1.3.1.86). Catalysed by crotonyl-CoA reductase: ccrA (P8A18_29505).
- 3-Oxopropanoate <=> beta-Alanine. beta-Alanine + 2-Oxoglutarate <=> 3-Oxopropanoate + L-Glutamate (R00908, EC 2.6.1.19). Catalysed by 4-aminobutyrate aminotransferase / (S)-3-amino-2-methylpropionate transaminase / 5-aminovalerate transaminase: gabT.
- Propanoyl-CoA <=> Propanoyl phosphate. Propanoyl-CoA + Orthophosphate <=> Propanoyl phosphate + CoA (R00921, EC 2.3.1.8). Catalysed by phosphate acetyltransferase: pta.
- Propanoyl-CoA <=> 2-Methylacetoacetyl-CoA. Propanoyl-CoA + Acetyl-CoA <=> CoA + 2-Methylacetoacetyl-CoA (R00927, EC 2.3.1.16). Catalysed by acetyl-CoA acyltransferase: P8A18_08755, P8A18_27440.
- Propanoyl-CoA <=> Enzyme N6-(S-propyldihydrolipoyl)lysine. Propanoyl-CoA + Enzyme N6-(dihydrolipoyl)lysine <=> CoA + Enzyme N6-(S-propyldihydrolipoyl)lysine (R10998, EC 2.3.1.168). Catalysed by 2-oxoisovalerate dehydrogenase E2 component (dihydrolipoyl transacylase): P8A18_16065.
- Fumarate <=> L-Aspartate. L-Aspartate <=> Fumarate + Ammonia (R00490, EC 4.3.1.1). Catalysed by aspartate ammonia-lyase: P8A18_17955.
- L-Glutamate <=> L-Glutamine. L-Glutamine + H2O <=> L-Glutamate + Ammonia (R00256, EC 3.5.1.2, 6.3.5.5). Catalysed by glutaminase: glsA (P8A18_19955); carbamoyl-phosphate synthase large subunit: P8A18_10590; carbamoyl-phosphate synthase small subunit: carA; phosphoribosylformylglycinamidine synthase subunit PurQ / glutaminase: purQ.
- 2-Oxoglutarate <=> L-Glutamate. 2 L-Glutamate + NADP+ <=> L-Glutamine + 2-Oxoglutarate + NADPH + H+ (R00114, EC 1.4.1.13). Catalysed by glutamate synthase (NADPH) large chain: gltB.
- L-Glutamate <=> (S)-1-Pyrroline-5-carboxylate. (S)-1-Pyrroline-5-carboxylate + NAD+ + 2 H2O <=> L-Glutamate + NADH + H+ (R00707, EC 1.2.1.88). Catalysed by 1-pyrroline-5-carboxylate dehydrogenase: pruA.
- Glycine + 2-Oxoglutarate <=> Glyoxylate + L-Glutamate. Glycine + H2O + Oxygen <=> Glyoxylate + Ammonia + Hydrogen peroxide (R00366, EC 1.4.3.3). Catalysed by D-amino-acid oxidase: P8A18_30410.
- Glyoxylate <=> 2-Hydroxy-3-oxopropanoate. 2 Glyoxylate <=> 2-Hydroxy-3-oxopropanoate + CO2 (R00013, EC 4.1.1.47). Catalysed by tartronate-semialdehyde synthase: gcl (P8A18_28420).
- L-erythro-4-Hydroxyglutamate <=> L-1-Pyrroline-3-hydroxy-5-carboxylate. L-1-Pyrroline-3-hydroxy-5-carboxylate + NAD+ + 2 H2O <=> L-erythro-4-Hydroxyglutamate + NADH + H+ (R04444, EC 1.2.1.88). Catalysed by 1-pyrroline-5-carboxylate dehydrogenase: pruA.
- L-erythro-4-Hydroxyglutamate <=> L-1-Pyrroline-3-hydroxy-5-carboxylate. L-1-Pyrroline-3-hydroxy-5-carboxylate + NADP+ + 2 H2O <=> L-erythro-4-Hydroxyglutamate + NADPH + H+ (R04445, EC 1.2.1.88). Catalysed by 1-pyrroline-5-carboxylate dehydrogenase: pruA.
- L-erythro-4-Hydroxyglutamate <=> L-4-Hydroxyglutamate semialdehyde. L-erythro-4-Hydroxyglutamate + NADH + H+ <=> L-4-Hydroxyglutamate semialdehyde + NAD+ + H2O (R05051, EC 1.2.1.88). Catalysed by 1-pyrroline-5-carboxylate dehydrogenase: pruA.
- Glyoxylate <=> Glycolate. Glycolate + Acceptor <=> Glyoxylate + Reduced acceptor (R00476, EC 1.1.99.14). Catalysed by glycolate dehydrogenase FAD-linked subunit: P8A18_11695.
- Hydroxypyruvate <=> 2-Hydroxy-3-oxopropanoate (R01394, EC 5.3.1.22). Catalysed by hydroxypyruvate isomerase: P8A18_28490.
- L-Threonine <=> L-2-Amino-3-oxobutanoic acid. L-Threonine + NAD+ <=> L-2-Amino-3-oxobutanoic acid + NADH + H+ (R01465, EC 1.1.1.103). Catalysed by threonine 3-dehydrogenase: tdh (P8A18_27630).
- Acetate <=> Acetyl adenylate. ATP + Acetate <=> Diphosphate + Acetyl adenylate (R00316, EC 6.2.1.1). Catalysed by acetyl-CoA synthetase: acs.
- Acetyl adenylate <=> Acetyl-CoA. Acetyl adenylate + CoA <=> AMP + Acetyl-CoA (R00236, EC 6.2.1.1). Catalysed by acetyl-CoA synthetase: acs.
- Acetaldehyde <=> Acetate. Acetaldehyde + NAD+ + H2O <=> Acetate + NADH + H+ (R00710, EC 1.2.1.3). Catalysed by aldehyde dehydrogenase (NAD+): P8A18_21800.
- Acetyl phosphate <=> Acetate. Acetyl phosphate + H2O <=> Acetate + Orthophosphate (R00317, EC 3.6.1.7). Catalysed by acylphosphatase: P8A18_25240.
- Pyruvate <=> Acetyl-CoA. Pyruvate + CoA + NAD+ <=> Acetyl-CoA + CO2 + NADH + H+ (R00209, EC 1.2.1.104). Catalysed by pyruvate dehydrogenase E1 component: aceE (P8A18_08065), aceE (P8A18_09245); dihydrolipoyl dehydrogenase: lpdA; pyruvate dehydrogenase E2 component (dihydrolipoyllysine-residue acetyltransferase): sucB (P8A18_08055).
- Pyruvate <=> L-Cysteine. L-Cysteine + H2O <=> Hydrogen sulfide + Pyruvate + Ammonia (R00782, EC 4.4.1.13). Catalysed by cysteine-S-conjugate beta-lyase: P8A18_15335.
- L-Cystine <=> Thiocysteine. L-Cystine + H2O <=> Pyruvate + Ammonia + Thiocysteine (R02408, EC 4.4.1.13). Catalysed by cysteine-S-conjugate beta-lyase: P8A18_15335.
- 3-Sulfino-L-alanine <=> Hypotaurine. 3-Sulfino-L-alanine <=> Hypotaurine + CO2 (R02466, EC 4.1.1.15). Catalysed by glutamate decarboxylase: P8A18_14690.
- Taurine <=> L-Cysteate. L-Cysteate <=> Taurine + CO2 (R01682, EC 4.1.1.15). Catalysed by glutamate decarboxylase: P8A18_14690.
- Phosphoenolpyruvate <=> Pyruvate. Nucleoside triphosphate + Pyruvate <=> NDP + Phosphoenolpyruvate (R02320, EC 2.7.1.40). Catalysed by pyruvate kinase: pyk.
- Phosphoenolpyruvate <=> Enolpyruvoyl-2-diphospho-5'-guanosine. Phosphoenolpyruvate + GTP <=> Enolpyruvoyl-2-diphospho-5'-guanosine + Diphosphate (R12646, EC 2.7.7.105). Catalysed by 2-phospho-L-lactate/phosphoenolpyruvate guanylyltransferase: cofC.
- Enolpyruvoyl-2-diphospho-5'-guanosine <=> Dehydro coenzyme F420-0. Enolpyruvoyl-2-diphospho-5'-guanosine + 7,8-Didemethyl-8-hydroxy-5-deazariboflavin <=> GMP + Dehydro coenzyme F420-0 (R12648, EC 2.7.8.28). Catalysed by LPPG:FO 2-phospho-L-lactate transferase: cofD.
- 2-Oxoglutarate <=> Succinyl-CoA. 2-Oxoglutarate + CoA + NAD+ <=> Succinyl-CoA + CO2 + NADH + H+ (R08549, EC 1.2.1.105). Catalysed by dihydrolipoyl dehydrogenase: lpdA.
- D-Glutamate <=> D-Glutamine. D-Glutamine + H2O <=> D-Glutamate + Ammonia (R01579, EC 3.5.1.2). Catalysed by glutaminase: glsA; phosphoribosylformylglycinamidine synthase subunit PurQ / glutaminase: purQ.
- trans,trans-Farnesyl diphosphate <=> (1E,4S,5E,7R)-Germacra-1(10),5-dien-11-ol. trans,trans-Farnesyl diphosphate + H2O <=> (1E,4S,5E,7R)-Germacra-1(10),5-dien-11-ol + Diphosphate (R07647, EC 4.2.3.22). Catalysed by germacradienol/geosmin synthase: P8A18_00935.
- Succinate semialdehyde <=> 2,4-Dihydroxyhept-2-enedioate. Succinate semialdehyde + Pyruvate <=> 2,4-Dihydroxyhept-2-enedioate (R01647, EC 4.1.2.52). Catalysed by 4-hydroxy-2-oxoheptanedioate aldolase: P8A18_00120.
- (S)-Methylmalonate semialdehyde <=> Methylmalonate. (S)-Methylmalonate semialdehyde + NAD+ + H2O <=> Methylmalonate + NADH + H+ (R03869, EC 1.2.1.3). Catalysed by aldehyde dehydrogenase (NAD+): P8A18_21800.
- (S)-Methylmalonate semialdehyde <=> L-3-Aminoisobutanoate. L-3-Aminoisobutanoate + 2-Oxoglutarate <=> (S)-Methylmalonate semialdehyde + L-Glutamate (R04188, EC 2.6.1.22). Catalysed by 4-aminobutyrate aminotransferase / (S)-3-amino-2-methylpropionate transaminase / 5-aminovalerate transaminase: gabT.
- 2-Methylpropanoyl-CoA <=> [Dihydrolipoyllysine-residue (2-methylpropanoyl)transferase] S-(2-methylpropanoyl)dihydrolipoyllysine. 2-Methylpropanoyl-CoA + Enzyme N6-(dihydrolipoyl)lysine <=> CoA + [Dihydrolipoyllysine-residue (2-methylpropanoyl)transferase] S-(2-methylpropanoyl)dihydrolipoyllysine (R02662, EC 2.3.1.168). Catalysed by 2-oxoisovalerate dehydrogenase E2 component (dihydrolipoyl transacylase): P8A18_16065.
- Maleylpyruvate <=> 3-Fumarylpyruvate (R03868, EC 5.2.1.4). Catalysed by maleylpyruvate isomerase: P8A18_06840.
- L-Phenylalanine <=> 2-Phenylacetamide. L-Phenylalanine + Oxygen <=> 2-Phenylacetamide + CO2 (R00698, EC 1.11.1.21). Catalysed by catalase-peroxidase: katG (P8A18_02495).
- 3-Amino-4,7-dihydroxycoumarin <=> 8-Demethylnovobiocic acid. ATP + 3-Dimethylallyl-4-hydroxybenzoate + 3-Amino-4,7-dihydroxycoumarin <=> AMP + Diphosphate + 8-Demethylnovobiocic acid (R10453, EC 6.3.1.15). Catalysed by 8-demethylnovobiocic acid synthase: P8A18_26640.
- Mandelonitrile <=> Prunasin. Prunasin + H2O <=> Mandelonitrile + D-Glucose (R02558, EC 3.2.1.21). Catalysed by beta-glucosidase: P8A18_24845, P8A18_28765; beta-glucosidase: P8A18_10910, P8A18_24840, P8A18_27690.
- Prunasin <=> Amygdalin. Prunasin + D-Glucose <=> Amygdalin + H2O (R02985, EC 3.2.1.21). Catalysed by beta-glucosidase: P8A18_24845, P8A18_28765; beta-glucosidase: P8A18_10910, P8A18_24840, P8A18_27690.
- Quercetin <=> Isoquercitrin. Isoquercitrin + H2O <=> Quercetin + beta-D-Glucose (R13065, EC 3.2.1.21). Catalysed by beta-glucosidase: P8A18_24845, P8A18_28765; beta-glucosidase: P8A18_10910, P8A18_24840, P8A18_27690.
- 4-Coumaryl alcohol <=> p-Hydroxyphenyl lignin (R04007, EC 1.11.1.21). Catalysed by catalase-peroxidase: katG.
- Coniferyl alcohol <=> Guaiacyl lignin (R02596, EC 1.11.1.21). Catalysed by catalase-peroxidase: katG.
- Sinapyl alcohol <=> Syringyl lignin (R03919, EC 1.11.1.21). Catalysed by catalase-peroxidase: katG.
- Itaconate <=> Itaconyl-CoA. ATP + Itaconate + CoA <=> ADP + Orthophosphate + Itaconyl-CoA (R02404, EC 6.2.1.5). Catalysed by succinyl-CoA synthetase alpha subunit: sucD; succinyl-CoA synthetase beta subunit: sucC.
- GDP <=> GTP. GTP + Pyruvate <=> GDP + Phosphoenolpyruvate (R00430, EC 2.7.1.40). Catalysed by pyruvate kinase: pyk.
- Guanine <=> GMP. GMP + Diphosphate <=> Guanine + 5-Phospho-alpha-D-ribose 1-diphosphate (R01229, EC 2.4.2.8). Catalysed by hypoxanthine phosphoribosyltransferase: hpt (P8A18_14640).
- Xanthine <=> Xanthosine 5'-phosphate. Xanthosine 5'-phosphate + Diphosphate <=> Xanthine + 5-Phospho-alpha-D-ribose 1-diphosphate (R02142, EC 2.4.2.8). Catalysed by hypoxanthine phosphoribosyltransferase: hpt.
- Xanthosine 5'-phosphate <=> Xanthosine. Xanthosine 5'-phosphate + H2O <=> Xanthosine + Orthophosphate (R02719, EC 3.1.3.5). Catalysed by 5'-nucleotidase: P8A18_18325.
- dGTP <=> dGMP. dGTP + H2O <=> dGMP + Diphosphate (R01855, EC 3.6.1.-). Catalysed by XTP/dITP diphosphohydrolase: rdgB (P8A18_11585).
- dGTP <=> Deoxyguanosine. dGTP + H2O <=> Deoxyguanosine + Triphosphate (R01856, EC 3.1.5.1). Catalysed by dGTPase: P8A18_09550.
- Deoxyguanosine <=> dGMP. dGMP + H2O <=> Deoxyguanosine + Orthophosphate (R01968, EC 3.1.3.5). Catalysed by 5'-nucleotidase: P8A18_18325.
- Tetrahydrofolate <=> 10-Formyltetrahydrofolate. 10-Formyltetrahydrofolate + H2O <=> Formate + Tetrahydrofolate (R00944, EC 3.5.1.10). Catalysed by formyltetrahydrofolate deformylase: purU (P8A18_19660).
- Tetrahydrofolate <=> 5,10-Methenyltetrahydrofolate. 5'-Phosphoribosylglycinamide + 5,10-Methenyltetrahydrofolate + H2O <=> 5'-Phosphoribosyl-N-formylglycinamide + Tetrahydrofolate (R04326, EC 2.1.2.2). Catalysed by phosphoribosylglycinamide formyltransferase 1: purN.
- AMP <=> Adenosine. ATP + Adenosine <=> ADP + AMP (R00185, EC 2.7.1.20). Catalysed by adenosine kinase: P8A18_07905.
- Adenosine <=> Adenine. Adenosine + Orthophosphate <=> Adenine + alpha-D-Ribose 1-phosphate (R01561, EC 2.4.2.1). Catalysed by purine-nucleoside/S-methyl-5'-thioadenosine phosphorylase / adenosine deaminase: pgeF.
- dATP <=> dADP. dATP + Pyruvate <=> dADP + Phosphoenolpyruvate (R01138, EC 2.7.1.40). Catalysed by pyruvate kinase: pyk.
- dADP <=> dAMP. ATP + dAMP <=> ADP + dADP (R01547, EC 2.7.4.3). Catalysed by adenylate kinase: P8A18_20860.
- dAMP <=> Deoxyadenosine. dAMP + H2O <=> Deoxyadenosine + Orthophosphate (R02088, EC 3.1.3.5). Catalysed by 5'-nucleotidase: P8A18_18325.
- Deoxyadenosine <=> Deoxyinosine. Deoxyadenosine + H2O <=> Deoxyinosine + Ammonia (R02556, EC 3.5.4.4). Catalysed by adenosine deaminase: P8A18_24855.
- Methanesulfonic acid <=> Sulfite. Methanesulfonic acid + Reduced FMN + Oxygen <=> FMN + Sulfite + H2O + Formaldehyde (R10206, EC 1.14.14.34, 1.14.14.5). Catalysed by FMN reductase: P8A18_15845.
- Cob(I)yrinate a,c diamide <=> Adenosyl cobyrinate a,c diamide. Cob(I)yrinate a,c diamide + ATP <=> Adenosyl cobyrinate a,c diamide + Triphosphate (R05220, EC 2.5.1.17). Catalysed by cob(I)alamin adenosyltransferase: cobO.
- IMP <=> Hypoxanthine. IMP + Diphosphate <=> Hypoxanthine + 5-Phospho-alpha-D-ribose 1-diphosphate (R01132, EC 2.4.2.8). Catalysed by hypoxanthine phosphoribosyltransferase: hpt.
- Dimethylallyl diphosphate <=> tRNA containing 6-isopentenyladenosine. Dimethylallyl diphosphate + tRNA adenine <=> Diphosphate + tRNA containing 6-isopentenyladenosine (R01122, EC 2.5.1.75). Catalysed by tRNA dimethylallyltransferase: miaA (P8A18_25975).
- 3-Methyl-2-oxobutanoic acid <=> L-Valine. L-Valine + Pyruvate <=> 3-Methyl-2-oxobutanoic acid + L-Alanine (R01215, EC 2.6.1.66). Catalysed by alanine-synthesizing transaminase: P8A18_06920.
- 3-Methyl-2-oxobutanoic acid <=> [Dihydrolipoyllysine-residue (2-methylpropanoyl)transferase] S-(2-methylpropanoyl)dihydrolipoyllysine. 3-Methyl-2-oxobutanoic acid + Enzyme N6-(lipoyl)lysine <=> [Dihydrolipoyllysine-residue (2-methylpropanoyl)transferase] S-(2-methylpropanoyl)dihydrolipoyllysine + CO2 (R01701, EC 1.2.4.4). Catalysed by 2-oxoisovalerate dehydrogenase E1 component subunit alpha: pdhA.
- 2-Oxobutanoate <=> 2-(alpha-Hydroxypropyl)thiamine diphosphate. 2-Oxobutanoate + Thiamin diphosphate <=> 2-(alpha-Hydroxypropyl)thiamine diphosphate + CO2 (R10996, EC 1.2.4.4). Catalysed by 2-oxoisovalerate dehydrogenase E1 component subunit alpha: pdhA.
- 2-(alpha-Hydroxypropyl)thiamine diphosphate <=> Enzyme N6-(S-propyldihydrolipoyl)lysine. 2-(alpha-Hydroxypropyl)thiamine diphosphate + Enzyme N6-(lipoyl)lysine <=> Enzyme N6-(S-propyldihydrolipoyl)lysine + Thiamin diphosphate (R10997, EC 1.2.4.4). Catalysed by 2-oxoisovalerate dehydrogenase E1 component subunit alpha: pdhA.
- (S)-3-Methyl-2-oxopentanoic acid <=> [Dihydrolipoyllysine-residue (2-methylpropanoyl)transferase] S-(2-methylbutanoyl)dihydrolipoyllysine. (S)-3-Methyl-2-oxopentanoic acid + Enzyme N6-(lipoyl)lysine <=> [Dihydrolipoyllysine-residue (2-methylpropanoyl)transferase] S-(2-methylbutanoyl)dihydrolipoyllysine + CO2 (R04225, EC 1.2.4.4). Catalysed by 2-oxoisovalerate dehydrogenase E1 component subunit alpha: pdhA.
- (S)-2-Methylbutanoyl-CoA <=> [Dihydrolipoyllysine-residue (2-methylpropanoyl)transferase] S-(2-methylbutanoyl)dihydrolipoyllysine. (S)-2-Methylbutanoyl-CoA + Enzyme N6-(dihydrolipoyl)lysine <=> CoA + [Dihydrolipoyllysine-residue (2-methylpropanoyl)transferase] S-(2-methylbutanoyl)dihydrolipoyllysine (R03174, EC 2.3.1.168). Catalysed by 2-oxoisovalerate dehydrogenase E2 component (dihydrolipoyl transacylase): P8A18_16065.
- alpha-D-Glucose <=> D-Fructose (R00878, EC 5.3.1.5). Catalysed by xylose isomerase: xylA (P8A18_29975).
- D-Fructose <=> D-Fructose 6-phosphate. ATP + D-Fructose <=> ADP + D-Fructose 6-phosphate (R00760, EC 2.7.1.4). Catalysed by fructokinase: P8A18_24350.
- D-Fructose 1-phosphate <=> Glycerone phosphate. D-Fructose 1-phosphate <=> Glycerone phosphate + D-Glyceraldehyde (R02568, EC 4.1.2.13). Catalysed by fructose-bisphosphate aldolase, class II: P8A18_03190.
- alpha-D-Glucose <=> beta-D-Glucose (R01602, EC 5.1.3.3). Catalysed by aldose 1-epimerase: P8A18_09365, P8A18_15350.
- beta-D-Glucose <=> beta-D-Glucose 6-phosphate. ATP + beta-D-Glucose <=> ADP + beta-D-Glucose 6-phosphate (R01600, EC 2.7.1.2). Catalysed by glucokinase: P8A18_07770, P8A18_28725.
- alpha-D-Glucose 6-phosphate <=> alpha-D-Glucose. Protein N(pi)-phospho-L-histidine + D-Glucose <=> Protein histidine + alpha-D-Glucose 6-phosphate (R02738, EC 2.7.1.199). Catalysed by sugar PTS system EIIA component: P8A18_03725.
- CMP <=> Cytidine. CMP + H2O <=> Cytidine + Orthophosphate (R00511, EC 3.1.3.5). Catalysed by 5'-nucleotidase: P8A18_18325.
- Uracil <=> Cytosine. Cytosine + H2O <=> Uracil + Ammonia (R00974, EC 3.5.4.1). Catalysed by cytosine/creatinine deaminase: P8A18_20565.
- CDP <=> CMP. ATP + CMP <=> ADP + CDP (R00512, EC 2.7.4.25). Catalysed by CMP/dCMP kinase: cmk (P8A18_05825).
- dCTP <=> dUTP. dCTP + H2O <=> dUTP + Ammonia (R02325, EC 3.5.4.13). Catalysed by dCTP deaminase: dcd (P8A18_15465).
- dUDP <=> dUMP. ATP + dUMP <=> ADP + dUDP (R02098, EC 2.7.4.9). Catalysed by dTMP kinase: P8A18_04885.
- D-Proline <=> 1-Pyrroline-2-carboxylate. D-Proline + Oxygen <=> 1-Pyrroline-2-carboxylate + Hydrogen peroxide (R02894, EC 1.4.3.3). Catalysed by D-amino-acid oxidase: P8A18_30410.
- L-Serine <=> 5,10-Methylenetetrahydromethanopterin. L-Serine + 5,6,7,8-Tetrahydromethanopterin <=> 5,10-Methylenetetrahydromethanopterin + Glycine + H2O (R09099, EC 2.1.2.1). Catalysed by glycine hydroxymethyltransferase: glyA.
- Chitobiose <=> N-Acetyl-D-glucosamine. Chitobiose + H2O <=> 2 N-Acetyl-D-glucosamine (R00022, EC 3.2.1.52). Catalysed by hexosaminidase: P8A18_10850, P8A18_23375.
- Uroporphyrinogen I <=> Coproporphyrinogen I. Uroporphyrinogen I <=> Coproporphyrinogen I + 4 CO2 (R04972, EC 4.1.1.37). Catalysed by uroporphyrinogen decarboxylase: hemE.
- Heme <=> Heme O. Heme + H2O + trans,trans-Farnesyl diphosphate <=> Heme O + Diphosphate (R07411, EC 2.5.1.141). Catalysed by heme o synthase: P8A18_06735.
- Hydroxyproline <=> L-1-Pyrroline-3-hydroxy-5-carboxylate. Hydroxyproline + NAD+ <=> L-1-Pyrroline-3-hydroxy-5-carboxylate + NADH + H+ (R03291, EC 1.5.1.2). Catalysed by pyrroline-5-carboxylate reductase: proC.
- Hydroxyproline <=> L-1-Pyrroline-3-hydroxy-5-carboxylate. Hydroxyproline + NADP+ <=> L-1-Pyrroline-3-hydroxy-5-carboxylate + NADPH + H+ (R03293, EC 1.5.1.2). Catalysed by pyrroline-5-carboxylate reductase: proC.
- alpha-D-Ribose 1-phosphate <=> D-Ribose 5-phosphate (R01057, EC 5.4.2.2). Catalysed by phosphoglucomutase: pgm.
- UMP <=> Uridine. UMP + H2O <=> Uridine + Orthophosphate (R00963, EC 3.1.3.5). Catalysed by 5'-nucleotidase: P8A18_18325.
- UMP <=> Uracil. UMP + Diphosphate <=> Uracil + 5-Phospho-alpha-D-ribose 1-diphosphate (R00966, EC 2.4.2.9). Catalysed by uracil phosphoribosyltransferase: upp (P8A18_17450); pyrimidine operon attenuation protein / uracil phosphoribosyltransferase: pyrR (P8A18_04305).
- Thiamin diphosphate <=> Thiamin monophosphate. Thiamin diphosphate + H2O <=> Thiamin monophosphate + Orthophosphate (R00615, EC 3.6.1.-). Catalysed by ribosome biogenesis GTPase / thiamine phosphate phosphatase: rsgA.
- Thiamin diphosphate <=> Thiamin triphosphate. Thiamin diphosphate + ADP <=> Thiamin triphosphate + AMP (R11319, EC 2.7.4.3). Catalysed by adenylate kinase: P8A18_20860.

This pathway is Metabolic pathways - Streptomyces castrisilvae.
KEGG pathway scat01100
